KBase model GCF_000803645.1: genome-scale metabolic model of Sphingopyxis fribergensis

The model has 1136 reactions, 1068 metabolites and 822 genes. Metabolites by compartment: cytosol 989, extracellular space 79.
The model file names no subsystems; reactions are grouped by the subsystem or pathway that their identifiers have in BiGG, VMH, KEGG or MetaCyc, so a group may be only a fragment of its pathway.

Subsystems (reactions, genes):
- Reactions with no subsystem: 202, 230
- Glycerophospholipid metabolism: 91, 18
- Exchange and demand reactions: 81, 0
- Transport: 44, 43
- Purine metabolism: 40, 31
- Pyrimidine metabolism: 31, 32
- Transport, Inner Membrane: 30, 21
- Fatty acid biosynthesis: 29, 36
- Arginine and proline metabolism: 27, 26
- Porphyrin and chlorophyll metabolism: 27, 22
- Valine, leucine and isoleucine degradation: 26, 36
- Glycine, serine and threonine metabolism: 21, 30
- Cysteine and methionine metabolism: 20, 24
- Phenylalanine, tyrosine and tryptophan biosynthesis: 20, 18
- Glycolysis / Gluconeogenesis: 19, 31
- Fatty acid elongation: 18, 23
- Lipopolysaccharide biosynthesis: 18, 0
- Histidine metabolism: 16, 23
- Ubiquinone and other terpenoid-quinone biosynthesis: 15, 13
- Alanine, aspartate and glutamate metabolism: 14, 25
- Glyoxylate and dicarboxylate metabolism: 14, 22
- Folate biosynthesis: 13, 11
- Terpenoid backbone biosynthesis: 12, 6
- Inorganic Ion Transport and Metabolism: 11, 16
- Citrate cycle (TCA cycle): 11, 10
- Pantothenate and CoA biosynthesis: 11, 9
- Amino sugar and nucleotide sugar metabolism: 11, 15
- Pentose phosphate pathway: 11, 12
- Oxidative Phosphorylation: 10, 23
- Nicotinate and nicotinamide metabolism: 10, 10
- Lipopolysaccharide Biosynthesis / Recycling: 10, 0
- Riboflavin metabolism: 9, 6
- Valine, leucine and isoleucine biosynthesis: 9, 11
- Lysine biosynthesis: 9, 7
- Pyruvate metabolism: 9, 11
- Vitamin B6 metabolism: 8, 6
- Phenylalanine metabolism: 8, 15
- Peptidoglycan biosynthesis: 7, 4
- One carbon pool by folate: 7, 5
- Fatty Acid Degradation: 7, 32
- Streptomycin biosynthesis: 6, 5
- Glutathione metabolism: 5, 10
- Starch and sucrose metabolism: 5, 9
- beta-Alanine metabolism: 5, 20
- Thiamine metabolism: 5, 5
- Cofactor and Prosthetic Group Biosynthesis: 4, 6
- Benzoate degradation: 4, 7
- Fructose and mannose metabolism: 4, 6
- Propanoate metabolism: 4, 2
- Tryptophan metabolism: 4, 5
- Sulfur metabolism: 4, 3
- Pentose and glucuronate interconversions: 4, 6
- Carotenoid biosynthesis: 3, 1
- Transport, Vacuolar: 3, 2
- Nitrogen metabolism: 3, 2
- Galactose metabolism: 3, 5
- D-Glutamine and D-glutamate metabolism: 3, 4
- Biotin metabolism: 3, 3
- Synthesis and degradation of ketone bodies: 3, 8
- Glycerolipid metabolism: 3, 14
- Cysteine Metabolism: 2, 4
- glycerol-3-phosphate to cytochrome bo oxidase electron transfer: 2, 1
- Tyrosine metabolism: 2, 1
- Inositol phosphate metabolism: 2, 1
- Methane metabolism: 2, 2
- Transport, Outer Membrane Porin: 2, 3
- Carbon fixation in photosynthetic organisms: 2, 2
- Aminobenzoate degradation: 2, 4
- superpathway of chorismate metabolism: 2, 2
- Lysine degradation: 2, 13
- Citric Acid Cycle: 2, 5
- Butanoate metabolism: 2, 16
- adenosylcobalamin biosynthesis II (aerobic): 2, 2
- D-Alanine metabolism: 2, 1
- aerobic respiration I (cytochrome c): 2, 9
- long-chain fatty acid activation: 2, 14
- Valine, leucine, and isoleucine metabolism: 2, 6
- Lipid A-core biosynthesis (E. coli K-12): 2, 0
- Alternate Carbon Metabolism: 1, 4
- (aminomethyl)phosphonate degradation: 1, 1
- Purine and Pyrimidine Biosynthesis: 1, 1
- Transport, extracellular: 1, 1
- poly(ribitol phosphate) wall teichoic acid biosynthesis I (B. subtilis): 1, 1
- Cyanoamino acid metabolism: 1, 2
- Phosphonate and phosphinate metabolism: 1, 1
- catechol degradation to beta-ketoadipate: 1, 2
- superpathway of phospholipid biosynthesis I (bacteria): 1, 3
- Peptidoglycan Metabolism: 1, 1
- superoxide radicals degradation: 1, 3
- choline-O-sulfate degradation: 1, 1
- Oxidoreduction of electron transfer metabolites: 1, 14
- rubber biosynthesis: 1, 1
- Lipids: 1, 8
- formaldehyde oxidation II (glutathione-dependent): 1, 1
- ATP biosynthesis: 1, 6
- acetoin degradation: 1, 2
- L-methionine salvage from L-homocysteine: 1, 1
- pyruvate fermentation to hexanol (engineered): 1, 8
- Methionine and cysteine metabolism: 1, 1
- L-valine degradation I: 1, 1
- Central Metabolism: 1, 2
- Carbon fixation pathways in prokaryotes: 1, 5
- superpathway of cytosolic glycolysis (plants), pyruvate dehydrogenase and TCA cycle: 1, 3
- Styrene degradation: 1, 1
- Nucleotide Metabolism: 1, 1
- superpathway of histidine, purine, and pyrimidine biosynthesis: 1, 1
- Respiration: 1, 1
- superpathway of purine nucleotides de novo biosynthesis II: 1, 1
- pentose phosphate pathway (oxidative branch) I: 1, 1
- Fatty acid activation: 1, 14
- superpathway of (Kdo)2-lipid A biosynthesis: 1, 0
- Fatty acid synthesis: 1, 0
- Teichoic acid biosynthesis: 1, 0
- L-lysine biosynthesis I: 1, 0

Biomass reaction GramNegativeBiomass auto biomass: 35.5403 H2O + 40.1102 ATP + 0.00309647 NAD + 0.00309647 NADP + 0.00309647 CoA + 0.00309647 FAD + 0.00309647 Pyridoxal phosphate + 0.00309647 S-Adenosyl-L-methionine + 0.219088 L-Glutamate + 0.00309647 Heme + 0.00309647 Mn2+ + 0.50987 Glycine + 0.00309647 Zn2+ + 0.427934 L-Alanine + 0.135407 GTP + 0.285438 L-Lysine + 0.200831 L-Aspartate + 0.00309647 GSH + 0.00309647 Sulfate + 0.246697 L-Arginine + 0.0841036 CTP + 0.219088 L-Glutamine + 0.179456 L-Serine + 0.00309647 TPP + 0.00309647 Cu2+ + 0.127801 L-Methionine + 0.0908319 UTP + 0.00309647 Ca2+ + 0.0472019 L-Tryptophan + 0.154519 L-Phenylalanine + 0.120677 L-Tyrosine + 0.0761465 L-Cysteine + 0.00309647 Tetrahydrofolate + 0.00309647 Cl- + 0.375389 L-Leucine + 0.0115973 dATP + 0.00309647 Putrescine + 0.0792636 L-Histidine + 0.184355 L-Proline + 0.200831 L-Asparagine + 0.00309647 Co2+ + 0.352233 L-Valine + 0.211073 L-Threonine + 0.00309647 Calomide + 0.00309647 10-Formyltetrahydrofolate + 0.00309647 K+ + 0.00309647 Riboflavin + 0.0204395 dGTP + 0.00309647 Mg + 0.00309647 Spermidine + 0.241799 L-Isoleucine + 0.00309647 5-Methyltetrahydrofolate + 0.0204395 dCTP + 0.0115973 TTP + 0.00309647 Siroheme + 0.0250106 Bactoprenyl diphosphate + 0.00309647 Fe2+ + 0.00309647 fe3 + 0.00309647 ACP + 0.00309647 2-Demethylmenaquinone 8 + 0.0250106 core oligosaccharide lipid A + 0.00309647 Menaquinone 8 + 0.010648 phosphatidylethanolamine dioctadecanoyl + 0.010648 Phosphatidylglycerol dioctadecanoyl + 0.00309647 Ubiquinone-8 + 0.0250106 Peptidoglycan polymer (n subunits) + 0.010648 Diisoheptadecanoylphosphatidylethanolamine + 0.010648 Dianteisoheptadecanoylphosphatidylethanolamine + 0.010648 Diisoheptadecanoylphosphatidylglycerol + 0.010648 Dianteisoheptadecanoylphosphatidylglycerol + 0.010648 Stearoylcardiolipin (B. subtilis) + 0.010648 Isoheptadecanoylcardiolipin (B. subtilis) + 0.010648 Anteisoheptadecanoylcardiolipin (B. subtilis) + Protein biosynthesis + DNA replication + RNA transcription => 40 ADP + 39.9969 Phosphate + 0.484592 PPi + 40 H+ + 0.00309647 Dimethylbenzimidazole + 0.00309647 Cobinamide + Biomass + 0.00309647 apo-ACP + 0.0250106 Peptidoglycan polymer (n-1 subunits)